One subsystem of modelSbo (franciscozorrilla/Chalmers-iGEM2018), a genome-scale metabolic model of an organism or community that the file does not name: 35 reactions and 34 genes.

reaction | equation | compartment | EC | gene rule | PMID
acetyl-CoA C-acetyltransferase | 2 acetyl-CoA → acetoacetyl-CoA + CoA | cytoplasm | 2.3.1.9 | KQC40596.1 | -
catalase | 2 hydrogen peroxide → 2 H2O + oxygen | cytoplasm | 1.11.1.6 | KQC43801.1 or KQC44730.1 | -
catalase | 2 hydrogen peroxide → 2 H2O + oxygen | peroxisome | 1.11.1.6 | KQC43801.1 or KQC44730.1 | -
citrate to cis-aconitate(3-), cytoplasmic | citrate ⇌ cis-aconitate + H2O | cytoplasm | 4.2.1.3 | KQC42388.1 or KQC43149.1 | -
cis-aconitate(3-) to isocitrate | cis-aconitate + H2O ⇌ isocitrate | cytoplasm | 4.2.1.3 | KQC42388.1 or KQC43149.1 | -
isocitrate lyase | isocitrate → glyoxylate + succinate | cytoplasm | 4.1.3.1, 4.1.3.30 | KQC40627.1 or KQC44379.1 | -
alanine glyoxylate aminotransferase | glyoxylate + L-alanine → L-glycine + pyruvate | cytoplasm | 2.6.1.44 | KQC44185.1 | -
glycine hydroxymethyltransferase | L-serine + THF ⇌ 5,10-methylenetetrahydrofolate + H2O + L-glycine | cytoplasm | 2.1.2.1 | KQC42182.1 or KQC45660.1 | -
malate synthase | acetyl-CoA + glyoxylate + H2O → (S)-malate + CoA + H+ | cytoplasm | 2.3.3.9 | KQC41457.1 or KQC43180.1 | -
malate dehydrogenase, cytoplasmic | (S)-malate + NAD ⇌ H+ + NADH + oxaloacetate | cytoplasm | 1.1.1.37 | KQC41252.1 or KQC42707.1 or KQC45029.1 | -
glutamine synthetase | ammonium + ATP + L-glutamate → ADP + H+ + L-glutamine + phosphate | cytoplasm | 6.3.1.2 | KQC40652.1 | -
glycine hydroxymethyltransferase | L-serine + THF ⇌ 5,10-methylenetetrahydrofolate + H2O + L-glycine | mitochondrion | 2.1.2.1 | KQC42182.1 or KQC45660.1 | -
glycine cleavage system | L-glycine + NAD + THF → 5,10-methylenetetrahydrofolate + ammonium + CO2 + NADH | mitochondrion | 1.4.4.2, 1.8.1.4, 2.1.2.10 | (KQC45714.1 and KQC44949.1 and KQC40606.1) or (KQC44174.1 and KQC41939.1) | -
glycine-cleavage complex (lipoamide) | H+ + L-glycine + lipoamide → CO2 + S(8)-aminomethyldihydrolipoamide | mitochondrion | 1.4.4.2, 1.8.1.4, 2.1.2.10 | (KQC45714.1 and KQC44949.1 and KQC40606.1) or (KQC44174.1 and KQC41939.1) | -
glycine-cleavage system (lipoamide) | S(8)-aminomethyldihydrolipoamide + THF → 5,10-methylenetetrahydrofolate + ammonium + dihydrolipoamide | mitochondrion | 1.4.4.2, 1.8.1.4, 2.1.2.10 | (KQC45714.1 and KQC44949.1 and KQC40606.1) or (KQC44174.1 and KQC41939.1) | -
glycine-cleavage complex (lipoamide) | dihydrolipoamide + NAD → H+ + lipoamide + NADH | mitochondrion | 1.2.4.2, 1.4.4.2, 1.8.1.4, 2.1.2.10, 2.3.1.61 | (KQC44174.1 and KQC41939.1) or (KQC44174.1 and KQC43321.1) or (KQC44827.1 and KQC40606.1) or (KQC45714.1 and KQC44949.1 and KQC40606.1) | -
oxoglutarate dehydrogenase (lipoamide) | 2-oxoglutarate + H+ + lipoamide → CO2 + S(8)-succinyldihydrolipoamide | mitochondrion | 1.2.4.2, 1.8.1.4, 2.3.1.61 | (KQC44827.1 and KQC40606.1) or (KQC44174.1 and KQC43321.1) | -
oxoglutarate dehydrogenase (dihydrolipoamide S-succinyltransferase) | CoA + S(8)-succinyldihydrolipoamide → dihydrolipoamide + succinyl-CoA | mitochondrion | 1.2.4.2, 1.8.1.4, 2.3.1.61 | (KQC44827.1 and KQC40606.1) or (KQC44174.1 and KQC43321.1) | -
glycine-cleavage complex (lipoylprotein) | H+ + L-glycine + lipoylprotein → CO2 + S(8)-aminomethyldihydrolipoylprotein | mitochondrion | 1.4.4.2, 1.8.1.4, 2.1.2.10 | (KQC45714.1 and KQC44949.1 and KQC40606.1) or (KQC44174.1 and KQC41939.1) | -
glycine-cleavage complex (lipoylprotein) | S(8)-aminomethyldihydrolipoylprotein + THF → 5,10-methylenetetrahydrofolate + ammonium + dihydrolipoylprotein | mitochondrion | 1.4.4.2, 1.8.1.4, 2.1.2.10 | (KQC45714.1 and KQC44949.1 and KQC40606.1) or (KQC44174.1 and KQC41939.1) | -
glycine-cleavage complex (lipoylprotein) | dihydrolipoylprotein + NAD → H+ + lipoylprotein + NADH | mitochondrion | 1.4.4.2, 1.8.1.4, 2.1.2.10 | (KQC45714.1 and KQC44949.1 and KQC40606.1) or (KQC44174.1 and KQC41939.1) | -
malate dehydrogenase | (S)-malate + NAD ⇌ H+ + NADH + oxaloacetate | mitochondrion | 1.1.1.37 | KQC41252.1 or KQC42707.1 or KQC45029.1 | -
2-methylcitrate synthase | H2O + oxaloacetate + propionyl-CoA → 2-methylcitrate + CoA + H+ | mitochondrion | 2.3.3.1 | KQC40623.1 or KQC41353.1 or KQC45267.1 | -
citrate synthase | acetyl-CoA + H2O + oxaloacetate → citrate + CoA + H+ | mitochondrion | 2.3.3.1 | KQC40623.1 or KQC41353.1 or KQC45267.1 | -
citrate to cis-aconitate(3-) | citrate ⇌ cis-aconitate + H2O | mitochondrion | 4.2.1.3 | KQC42388.1 or KQC43149.1 | -
cis-aconitate(3-) to isocitrate | cis-aconitate + H2O ⇌ isocitrate | mitochondrion | 4.2.1.3 | KQC42388.1 or KQC43149.1 | -
malate synthase | acetyl-CoA + glyoxylate + H2O → (S)-malate + CoA + H+ | peroxisome | 2.3.3.9 | KQC41457.1 or KQC43180.1 | -
malate dehydrogenase, peroxisomal | (S)-malate + NAD ⇌ H+ + NADH + oxaloacetate | peroxisome | 1.1.1.37 | KQC41252.1 or KQC42707.1 or KQC45029.1 | -
citrate synthase, peroxisomal | acetyl-CoA + H2O + oxaloacetate → citrate + CoA + H+ | peroxisome | 2.3.3.16 | KQC40623.1 or KQC41353.1 or KQC45267.1 | -
methylisocitrate lyase | (2S,3R)-3-hydroxybutane-1,2,3-tricarboxylic acid → pyruvate + succinate | mitochondrion | 4.1.3.30 | KQC40627.1 or KQC44379.1 | -
pyruvate dehydrogenase | CoA + NAD + pyruvate → acetyl-CoA + CO2 + NADH | mitochondrion | 1.2.4.1, 1.8.1.4, 2.3.1.12 | (KQC45619.1 and KQC44219.1 and KQC40606.1) or (KQC44174.1 and KQC43707.1 and KQC41416.1) | -
acetyl-CoA C-acetyltransferase | 2 acetyl-CoA → acetoacetyl-CoA + CoA | mitochondrion | 2.3.1.9 | KQC40596.1 | -
N-formyl-L-kynurenine amidohydrolase | H2O + N-formyl-L-kynurenine → formate + H+ + L-kynurenine | cytoplasm | 3.5.1.9 | KQC44574.1 | -
formate dehydrogenase | formate + NAD → CO2 + NADH | cytoplasm | 1.2.1.2 | KQC40370.1 or KQC40798.1 or KQC42069.1 | -
tetrahydrofolate aminomethyltransferase | 5,10-methenyl-THF + H2O → 5-formyltetrahydrofolic acid + H+ | mitochondrion | 1.4.4.2, 1.8.1.4, 2.1.2.10 | (KQC45714.1 and KQC44949.1 and KQC40606.1) or (KQC44174.1 and KQC41939.1) | -

Subsystem: Glyoxylate and dicarboxylate metabolism